One subsystem of phaeogem Ectocarpus sp3 FEMALE, a genome-scale metabolic model of Ectocarpus: 10 reactions and 27 genes.

- 2-oxoglutarate + L-alanine <-> L-glutamate + pyruvate in the cytosol. L-Alanine:2-oxoglutarate aminotransferase, encoded by (Ecto_sp3_F_contig48_12158_1) or (Ecto_sp3_F_contig2632_7918_1 and Ecto_sp3_F_contig557_13335_1) or (Ecto_sp3_F_contig557_13335_1) or (Ecto_sp3_F_contig2632_7918_1) or (Ecto_sp3_F_contig36820_10232_1) or (Ecto_sp3_F_contig56171_13424_1).
- L-aspartate + 2-oxoglutarate <-> oxaloacetate + L-glutamate in the cytosol. L-Aspartate:2-oxoglutarate aminotransferase, encoded by (Ecto_sp3_F_contig508_12608_1) or (Ecto_sp3_F_contig1117_1029_1) or (Ecto_sp3_F_contig21_6283_1) or (Ecto_sp3_F_contig7256_15385_1).
- 2-oxoglutarate + L-aspartate <-> oxaloacetate + L-glutamate in the cytosol. L-Aspartate:2-oxoglutarate aminotransferase, encoded by (Ecto_sp3_F_contig508_12608_1) or (Ecto_sp3_F_contig1117_1029_1) or (Ecto_sp3_F_contig21_6283_1).
- 2-oxoglutarate + L-alanine <-> L-glutamate + pyruvate in the cytosol. L-Alanine:2-oxoglutarate aminotransferase, encoded by (Ecto_sp3_F_contig48_12158_1) or (Ecto_sp3_F_contig557_13335_1) or (Ecto_sp3_F_contig2632_7918_1 and Ecto_sp3_F_contig557_13335_1) or (Ecto_sp3_F_contig2632_7918_1) or (Ecto_sp3_F_contig36820_10232_1) or (Ecto_sp3_F_contig56171_13424_1).
- pyruvate + phosphate + ATP <-> H+ + phosphoenolpyruvate + AMP + diphosphate in the cytosol. ATP:pyruvate,orthophosphate phosphotransferase, encoded by Ecto_sp3_F_contig1145_1228_1.
- phosphoenolpyruvate + hydrogencarbonate -> phosphate + oxaloacetate in the cytosol. PEP carboxylase, encoded by Ecto_sp3_F_contig2091_6254_1.
- (S)-malate + NADP+ <-> H+ + NADPH + oxaloacetate in the cytosol. malate dehydrogenase (NADP+), encoded by Ecto_sp3_F_contig277_8281_1.
- oxaloacetate + ATP <-> CO2 + phosphoenolpyruvate + ADP in the cytosol. ATP:oxaloacetate carboxy-lyase (transphosphorylating), encoded by Ecto_sp3_F_contig2072_6191_1.
- (S)-malate + NADP+ -> pyruvate + CO2 + NADPH in the cytosol. (S)-Malate:NADP+ oxidoreductase(oxaloacetate-decarboxylating), encoded by (Ecto_sp3_F_contig21961_6615_1) or (Ecto_sp3_F_contig6468_14529_1 and Ecto_sp3_F_contig6468_14530_1 and Ecto_sp3_F_contig26528_7962_1 and Ecto_sp3_F_contig873_16907_1 and Ecto_sp3_F_contig25101_7569_1) or (Ecto_sp3_F_contig6468_14529_1 and Ecto_sp3_F_contig6468_14530_1 and Ecto_sp3_F_contig25101_7569_1 and Ecto_sp3_F_contig26528_7962_1) or (Ecto_sp3_F_contig6717_14793_1) or (Ecto_sp3_F_contig873_16907_1) or (Ecto_sp3_F_contig6468_14530_1) or (Ecto_sp3_F_contig3265_9429_1) or (Ecto_sp3_F_contig7485_15626_1).
- hydrogencarbonate + H+ <-> CO2 + H2O in the cytosol. Carbonic acid hydro-lyase, encoded by (Ecto_sp3_F_contig223_6743_1) or (Ecto_sp3_F_contig411_10978_1) or (Ecto_sp3_F_contig1094_840_1) or (Ecto_sp3_F_contig16078_4145_1) or (Ecto_sp3_F_contig518_12769_1) or (Ecto_sp3_F_contig518_12769_1 and Ecto_sp3_F_contig223_6743_1).

Subsystem: C4 photosynthetic carbon assimilation cycle, PEPCK type